GlycolysisGluconeogenesis in Escherichia coli str. K-12 substr. MG1655
Subsystem of E. coli pyk5h (JBEI/jqmm), a genome-scale metabolic model of Escherichia coli str. K-12 substr. MG1655. It holds 18 reactions and 29 genes.

- D Glycerate 2 phosphate <-> H2O + Phosphoenolpyruvate in the cytosol. Enolase (EC 4.2.1.11), encoded by eno [b2779].
- ADP + H + Phosphoenolpyruvate -> ATP + Pyruvate in the cytosol. Pyruvate kinase (EC 2.7.1.40), encoded by pykA [b1854] or pykF [b1676]. Closed in the default model.
- Coenzyme A + Nicotinamide adenine dinucleotide + Pyruvate -> Acetyl CoA + CO2 + Nicotinamide adenine dinucleotide reduced in the cytosol. Pyruvate dehydrogenase (EC 1.2.1, 1.2.1.51, 1.2.4.1), encoded by aceE [b0114] and aceF [b0115] and lpd [b0116].
- ATP + H2O + Pyruvate -> AMP + 2 H + Phosphoenolpyruvate + Phosphate in the cytosol. Phosphoenolpyruvate synthase (EC 2.7.9.2), encoded by ppsA [b1702].
- D Glycerate 2 phosphate <-> 3 Phospho D glycerate in the cytosol. Phosphoglycerate mutase (EC 5.4.2.1, 5.4.2.11, 5.4.2.12), encoded by ytjC [b4395] or gpmA [b0755] or gpmM [b3612].
- 3 Phospho D glycerate + ATP <-> 3 Phospho D glyceroyl phosphate + ADP in the cytosol. Phosphoglycerate kinase (EC 2.7.2.3), encoded by pgk [b2926].
- D Fructose 6 phosphate -> Dihydroxyacetone + Glyceraldehyde 3 phosphate in the cytosol. Fructose 6-phosphate aldolase (EC 4.1.2), encoded by fsaA [b0825] or fsaB [b3946].
- D Fructose 1 6 bisphosphate <-> Dihydroxyacetone phosphate + Glyceraldehyde 3 phosphate in the cytosol. Fructose-bisphosphate aldolase (EC 4.1.2.13), encoded by fbaA [b2925] or fbaB [b2097] or ydjI [b1773].
- Dihydroxyacetone phosphate <-> Glyceraldehyde 3 phosphate in the cytosol. Triose-phosphate isomerase (EC 5.3.1.1), encoded by tpiA [b3919].
- Glyceraldehyde 3 phosphate + Nicotinamide adenine dinucleotide + Phosphate -> 3 Phospho D glyceroyl phosphate + H + Nicotinamide adenine dinucleotide reduced in the cytosol. Glyceraldehyde-3-phosphate dehydrogenase (EC 1.2.1.12, 1.2.1.59), encoded by gapA [b1779] or (gapC [b1416] and gapC [b1417]).
- D Fructose 1 6 bisphosphate + H2O -> D Fructose 6 phosphate + Phosphate in the cytosol. Fructose-bisphosphatase (EC 3.1.3.11), encoded by fbp [b4232].
- ATP + D Fructose 6 phosphate -> ADP + D Fructose 1 6 bisphosphate + H in the cytosol. Phosphofructokinase (EC 2.7.1.11), encoded by pfkA [b3916] or pfkB [b1723].
- D Glucose 6 phosphate <-> D Fructose 6 phosphate in the cytosol. Glucose-6-phosphate isomerase (EC 5.3.1.9), encoded by pgi [b4025].
- D Glucose 1 phosphate + H2O -> D Glucose + Phosphate in the cytosol. Glucose-1-phosphatase (EC 3.1.3.10), encoded by agp [b1002].
- ATP + D Glucose -> ADP + D Glucose 6 phosphate + H in the cytosol. Hexokinase (D-glucose:ATP) (EC 2.7.1.1, 2.7.1.2), encoded by glk [b2388].
- glycogen + Phosphate -> D Glucose 1 phosphate in the cytosol. Glycogen phosphorylase, encoded by glgP [b3428] or malP [b3417].
- ATP + D Glucose 1 phosphate + H -> ADPglucose + Diphosphate in the cytosol. Glucose-1-phosphate adenylyltransferase (EC 2.7.7.27), encoded by glgC [b3430].
- ADPglucose -> ADP + glycogen + H in the cytosol. Glycogen synthase (ADPGlc) (EC 2.4.1.21), encoded by glgA [b3429].

Genes: eno, fsaA, fsaB, fbaA, fbaB, ydjI, fbp, agp, gapA, gapC, glgP, malP, glgA, glgC, glk, aceE, aceF, lpd, pfkA, pfkB, pgi, pgk, ytjC, gpmA, gpmM, ppsA, pykA, pykF, tpiA